One subsystem of Haemophilus_parainfluenzae (ChildrenGutMicrobialGEMs), a genome-scale metabolic model of Parahaemophilus parainfluenzae: 10 reactions.

1. L-Proline:NAD+ 5-oxidoreductase, EC 1.5.1.2
   NAD + L-Proline ⇌ H+ + NADH + 1-Pyrroline-5-carboxylate  (cytosol)

2. L-Proline:NADP+ 5-oxidoreductase, EC 1.5.1.2
   NADP + L-Proline ⇌ H+ + NADPH + 1-Pyrroline-5-carboxylate  (cytosol)

3. ATP:L-glutamate 5-phosphotransferase, EC 2.7.2.11
   H+ + ATP + L-Glutamate ⇌ ADP + L-Glutamyl 5-phosphate  (cytosol)

4. L-Glutamate-5-semialdehyde:NADP+ 5-oxidoreductase (phosphorylationg), EC 1.2.1.41
   NADPH + L-Glutamyl 5-phosphate → Phosphate + NADP + L-Glutamate5-semialdehyde  (cytosol)

5. L-glutamate 5-semialdehyde dehydratase (spontaneous)
   L-Glutamate5-semialdehyde → H+ + H2O + 1-Pyrroline-5-carboxylate  (cytosol)
   Genes: unknown gene

6. Urea-1-carboxylate amidohydrolase, EC 3.5.1.54
   3 H+ + H2O + Allophanate → 2 CO2 + 2 NH3  (cytosol)

7. L-Arginine amidinohydrolase, EC 3.5.3.1
   L-Arginine + H2O → Ornithine + Urea  (cytosol)
   Genes: unknown gene

8. L-Ornithine carboxy-lyase, EC 4.1.1.17
   H+ + Ornithine → CO2 + Putrescine  (cytosol)

9. Carbamoyl-phosphate:L-ornithine carbamoyltransferase, EC 2.1.3.3
   Ornithine + Carbamoylphosphate → 2 H+ + Phosphate + Citrulline  (cytosol)

10. N-(omega)-Hydroxyarginine,NADPH:oxygen oxidoreductase(nitric-oxide-forming), EC 1.14.13.39
   2 H2O + NADP + 2 Citrulline + 2 NO → H+ + NADPH + 2 O2 + 2 N-(omega)-Hydroxyarginine  (cytosol)
   Genes: unknown gene

Subsystem: Arginine and proline metabolism